A KEGG organism pathway
Organism: Erwinia billingiae (Prokaryotes > Bacteria > Enterobacteria > Erwinia) (part 5 of 9)
Genes are placed on KEGG's reference pathway by orthology. The organism may not use every step.

Reaction sequence 72 (genes listed for only part of it)
Step 2: Geranyl diphosphate + Isopentenyl diphosphate <=> trans,trans-Farnesyl diphosphate. Geranyl diphosphate + Isopentenyl diphosphate <=> Diphosphate + trans,trans-Farnesyl diphosphate (R02003, EC 2.5.1.10). Catalysed by farnesyl diphosphate synthase: ispA.
Step 3: trans,trans-Farnesyl diphosphate + Isopentenyl diphosphate <=> Geranylgeranyl diphosphate. Reaction R02061. No gene is listed for this step.

Reaction sequence 73
Step 1: L-Arginine <=> L-Ornithine. L-Arginine + H2O <=> L-Ornithine + Urea (R00551, EC 3.5.3.1). Catalysed by arginase: EbC_27330.
Step 2: L-Ornithine <=> Putrescine. L-Ornithine <=> Putrescine + CO2 (R00670, EC 4.1.1.17). Catalysed by ornithine decarboxylase: speC (EbC_36860).

Reaction sequence 74
Step 1: L-Glutamate <=> gamma-L-Glutamyl-L-cysteine. ATP + L-Glutamate + L-Cysteine <=> ADP + Orthophosphate + gamma-L-Glutamyl-L-cysteine (R00894, EC 6.3.2.2). Catalysed by glutamate---cysteine ligase: gshA (EbC_34770).
Step 2: gamma-L-Glutamyl-L-cysteine <=> Glutathione. ATP + gamma-L-Glutamyl-L-cysteine + Glycine <=> ADP + Orthophosphate + Glutathione (R00497, EC 6.3.2.3). Catalysed by glutathione synthase: rimK (EbC_36680).

Reaction sequence 75
Step 1: Acetyl-CoA <=> Acetyl phosphate. Acetyl-CoA + Orthophosphate <=> CoA + Acetyl phosphate (R00230, EC 2.3.1.8). Catalysed by phosphate acetyltransferase: pta (EbC_30890).
Step 2: Acetyl phosphate <=> Acetate. ATP + Acetate <=> ADP + Acetyl phosphate (R00315, EC 2.7.2.1). Catalysed by acetate kinase: ackA (EbC_30880).

Reaction sequence 76
Step 1: Starch <=> D-Glucose 1-phosphate. Starch + Orthophosphate <=> Amylose + D-Glucose 1-phosphate (R02111, EC 2.4.1.1). Catalysed by glycogen phosphorylase: malP (EbC_42140), glgP (EbC_42190), malP (EbC_44720); 4-alpha-glucanotransferase: malQ (EbC_42130), malQ (EbC_44710); glycogen debranching enzyme: glgX (EbC_42220).
Step 2: D-Glucose 1-phosphate <=> D-Glucose 6-phosphate (R08639, EC 5.4.2.2). Catalysed by phosphoglucomutase: pgm.

Reaction sequence 77
Step 1: L-Proline <=> (S)-1-Pyrroline-5-carboxylate. L-Proline + Quinone <=> (S)-1-Pyrroline-5-carboxylate + Hydroquinone (R01253, EC 1.5.5.2). Catalysed by RHH-type transcriptional regulator, proline utilization regulon repressor / proline dehydrogenase / delta 1-pyrroline-5-carboxylate dehydrogenase: putA (EbC_26270).
Step 2: (S)-1-Pyrroline-5-carboxylate <=> L-Glutamate 5-semialdehyde. L-Glutamate 5-semialdehyde <=> (S)-1-Pyrroline-5-carboxylate + H2O (R03314). Non-enzymatic.
Step 3: L-Glutamate 5-semialdehyde <=> L-Glutamate. L-Glutamate 5-semialdehyde + NADP+ + H2O <=> L-Glutamate + NADPH + H+ (R13148, EC 1.2.1.88). Catalysed by RHH-type transcriptional regulator, proline utilization regulon repressor / proline dehydrogenase / delta 1-pyrroline-5-carboxylate dehydrogenase: putA.

Reaction sequence 78
Step 1: UDP-N-acetyl-alpha-D-glucosamine <=> UDP-N-acetyl-D-mannosamine (R00420, EC 5.1.3.14). Catalysed by UDP-N-acetylglucosamine 2-epimerase (non-hydrolysing): wecB (EbC_01980).
Step 2: UDP-N-acetyl-D-mannosamine <=> UDP-N-acetyl-D-mannosaminouronate. UDP-N-acetyl-D-mannosamine + 2 NAD+ + H2O <=> UDP-N-acetyl-D-mannosaminouronate + 2 NADH + 2 H+ (R03317, EC 1.1.1.336). Catalysed by UDP-N-acetyl-D-mannosaminuronic acid dehydrogenase: EbC_01990.

Reaction sequence 79 (genes listed for only part of it)
Step 1: CO2 + D-Ribulose 1,5-bisphosphate <=> 3-Phospho-D-glycerate. Reaction R00024. No gene is listed for this step.
Step 2: 3-Phospho-D-glycerate <=> 3-Phospho-D-glyceroyl phosphate. Reaction R01512 (pgk), as in step 7 of reaction sequence 12.
Step 3: 3-Phospho-D-glyceroyl phosphate <=> D-Glyceraldehyde 3-phosphate. Reaction R01061 (gapA), as in step 6 of reaction sequence 12.
Step 4: D-Glyceraldehyde 3-phosphate <=> Glycerone phosphate. Reaction R01015 (tpiA), as in step 5 of reaction sequence 12.
Step 5: D-Glyceraldehyde 3-phosphate + Glycerone phosphate <=> D-Fructose 1,6-bisphosphate. Reaction R01068 (fba, EbC_29670), as in step 4 of reaction sequence 12.
Step 6: D-Fructose 1,6-bisphosphate <=> D-Fructose 6-phosphate. Reaction R00762 (glpX, fbp), as in step 8 of reaction sequence 20.
Step 7: D-Fructose 6-phosphate + D-Glyceraldehyde 3-phosphate <=> D-Erythrose 4-phosphate + D-Xylulose 5-phosphate. Reaction R01067 (EbC_18440, EbC_18450, tktA), as in step 8 of reaction sequence 6.
Step 8: D-Erythrose 4-phosphate + Glycerone phosphate <=> Sedoheptulose 1,7-bisphosphate. Sedoheptulose 1,7-bisphosphate <=> Glycerone phosphate + D-Erythrose 4-phosphate (R01829, EC 4.1.2.13). Catalysed by fructose-bisphosphate aldolase, class II: fba; fructose-bisphosphate aldolase, class I: EbC_29670.
Step 9: From the product of step 7: D-Erythrose 4-phosphate + D-Fructose 6-phosphate <=> Sedoheptulose 7-phosphate + D-Glyceraldehyde 3-phosphate. Reaction R08575 (talB, talA), as in step 7 of reaction sequence 6.
Step 10: From the product of step 8: Sedoheptulose 1,7-bisphosphate <=> Sedoheptulose 7-phosphate. Reaction R01845. No gene is listed for this step.
Step 11: Sedoheptulose 7-phosphate + D-Glyceraldehyde 3-phosphate <=> D-Ribose 5-phosphate + D-Xylulose 5-phosphate. Reaction R01641 (EbC_18440, EbC_18450, tktA), as in step 6 of reaction sequence 6.
Step 12: D-Ribose 5-phosphate <=> D-Ribulose 5-phosphate. Reaction R01056 (rpiA, rpiB), as in step 5 of reaction sequence 6.
Step 13: From the product of step 11: D-Xylulose 5-phosphate <=> D-Ribulose 5-phosphate. Reaction R01529 (rpe), as in step 4 of reaction sequence 6.
Step 14: D-Ribulose 5-phosphate <=> D-Ribulose 1,5-bisphosphate. ATP + D-Ribulose 5-phosphate <=> ADP + D-Ribulose 1,5-bisphosphate (R01523, EC 2.7.1.19). Catalysed by phosphoribulokinase: prkB (EbC_41690).

Reaction sequence 80 (genes listed for only part of it)
Step 1: Acetyl-CoA <=> Pyruvate. Reaction R01196 or R10866. No gene is listed for this step.
Step 2: Pyruvate <=> Phosphoenolpyruvate. ATP + Pyruvate + H2O <=> AMP + Phosphoenolpyruvate + Orthophosphate (R00199, EC 2.7.9.2). Catalysed by pyruvate, water dikinase: ppsA (EbC_18960).
Step 3: Phosphoenolpyruvate <=> Oxaloacetate. Orthophosphate + Oxaloacetate <=> H2O + Phosphoenolpyruvate + CO2 (R00345, EC 4.1.1.31). Catalysed by phosphoenolpyruvate carboxylase: ppc (EbC_01670).
Step 4: Oxaloacetate <=> (S)-Malate. Reaction R00342 (mdh), as in step 10 of reaction sequence 4.
Step 5: (S)-Malate <=> Fumarate. Reaction R01082 (fumA, fumC), as in step 9 of reaction sequence 4.
Step 6: Fumarate <=> Succinate. Reaction R02164 (sdhA, sdhB, sdhC, sdhD, EbC_04400, frdB, frdC, EbC_04370), as in step 8 of reaction sequence 4.
Step 7: Succinate <=> Succinyl-CoA. Reaction R00405 (sucD, sucC), as in step 7 of reaction sequence 4.
Step 8: Succinyl-CoA <=> 2-Oxoglutarate. Reaction R01197. No gene is listed for this step.
Step 9: 2-Oxoglutarate <=> Isocitrate. Reaction R00267 (icd), as in step 3 of reaction sequence 4.
Step 10: Isocitrate <=> cis-Aconitate. Reaction R01900 (acnA, acnB), as in step 2 of reaction sequence 4.
Step 11: cis-Aconitate <=> Citrate. Reaction R01325 (acnA, acnB), as in step 2 of reaction sequence 4.
Step 12: Citrate <=> (3S)-Citryl-CoA. Reaction R01322. No gene is listed for this step.
Step 13: (3S)-Citryl-CoA <=> Oxaloacetate + Acetyl-CoA. Reaction R00354. No gene is listed for this step.

Reaction sequence 81 (genes listed for only part of it)
Step 1: Sulfur-carrier protein <=> Adenylyl-[sulfur-carrier protein]. Sulfur-carrier protein + ATP <=> Adenylyl-[sulfur-carrier protein] + Diphosphate (R07459, EC 2.7.7.73). Catalysed by sulfur carrier protein ThiS adenylyltransferase: thiF (EbC_02650).
Step 2: Adenylyl-[sulfur-carrier protein] <=> Thiocarboxy-[sulfur-carrier protein]. [Enzyme]-S-sulfanylcysteine + Adenylyl-[sulfur-carrier protein] + Reduced acceptor <=> AMP + Thiocarboxy-[sulfur-carrier protein] + [Enzyme]-cysteine + Acceptor (R07461, EC 2.8.1.4). Catalysed by tRNA uracil 4-sulfurtransferase: thiI (EbC_09940).
Step 3: New starting compound: L-Tyrosine <=> Iminoglycine. L-Tyrosine + S-Adenosyl-L-methionine + Reduced acceptor <=> Iminoglycine + 4-Cresol + 5'-Deoxyadenosine + L-Methionine + Acceptor (R10246, EC 4.1.99.19). Catalysed by 2-iminoacetate synthase: thiH (EbC_02630).
Step 4: 1-Deoxy-D-xylulose 5-phosphate + Iminoglycine + Thiocarboxy-[sulfur-carrier protein] <=> 2-[(2R,5Z)-2-Carboxy-4-methylthiazol-5(2H)-ylidene]ethyl phosphate. 1-Deoxy-D-xylulose 5-phosphate + Iminoglycine + Thiocarboxy-[sulfur-carrier protein] <=> 2-[(2R,5Z)-2-Carboxy-4-methylthiazol-5(2H)-ylidene]ethyl phosphate + Sulfur-carrier protein + 2 H2O (R10247, EC 2.8.1.10). Catalysed by thiazole synthase: thiG (EbC_02640).
Step 5: 2-[(2R,5Z)-2-Carboxy-4-methylthiazol-5(2H)-ylidene]ethyl phosphate <=> 2-(2-Carboxy-4-methylthiazol-5-yl)ethyl phosphate. Reaction R09977. No gene is listed for this step.
Step 6: New starting compound: Aminoimidazole ribotide <=> 4-Amino-2-methyl-5-(phosphooxymethyl)pyrimidine. Aminoimidazole ribotide + S-Adenosyl-L-methionine <=> 4-Amino-2-methyl-5-(phosphooxymethyl)pyrimidine + 5'-Deoxyadenosine + L-Methionine + Formate + CO (R03472, EC 4.1.99.17). Catalysed by phosphomethylpyrimidine synthase: thiC (EbC_02670).
Step 7: 4-Amino-2-methyl-5-(phosphooxymethyl)pyrimidine <=> 4-Amino-5-hydroxymethyl-2-methylpyrimidine diphosphate. Reaction R04509 (EbC_29680), as in step 3 of reaction sequence 60.
Step 8: 4-Amino-5-hydroxymethyl-2-methylpyrimidine diphosphate + 2-(2-Carboxy-4-methylthiazol-5-yl)ethyl phosphate <=> Thiamin monophosphate. 4-Amino-5-hydroxymethyl-2-methylpyrimidine diphosphate + 2-(2-Carboxy-4-methylthiazol-5-yl)ethyl phosphate <=> Thiamin monophosphate + Diphosphate + CO2 (R10712, EC 2.5.1.3). Catalysed by thiamine-phosphate pyrophosphorylase: thiE.
Step 9: Thiamin monophosphate <=> Thiamin diphosphate. ATP + Thiamin monophosphate <=> ADP + Thiamin diphosphate (R00617, EC 2.7.4.16). Catalysed by thiamine-monophosphate kinase: thiL (EbC_09870).

Reaction sequence 82 (genes listed for only part of it)
Step 1: Malonyl-[acyl-carrier protein] <=> Malonyl-[acp] methyl ester. S-Adenosyl-L-methionine + Malonyl-[acyl-carrier protein] <=> S-Adenosyl-L-homocysteine + Malonyl-[acp] methyl ester (R09543, EC 2.1.1.197). Catalysed by malonyl-CoA O-methyltransferase: bioC (EbC_13400).
Step 2: Malonyl-[acp] methyl ester <=> 3-Ketoglutaryl-[acp] methyl ester. Malonyl-[acp] methyl ester + Malonyl-[acyl-carrier protein] <=> 3-Ketoglutaryl-[acp] methyl ester + CO2 + Acyl-carrier protein (R10115, EC 2.3.1.179, 2.3.1.41). Catalysed by 3-oxoacyl-[acyl-carrier-protein] synthase I: EbC_16000, fabB; 3-oxoacyl-[acyl-carrier-protein] synthase II: EbC_16030, fabF, EbC_21820.
Step 3: 3-Ketoglutaryl-[acp] methyl ester <=> 3-Hydroxyglutaryl-[acp] methyl ester. 3-Ketoglutaryl-[acp] methyl ester + NADPH + H+ <=> 3-Hydroxyglutaryl-[acp] methyl ester + NADP+ (R10116, EC 1.1.1.100). Catalysed by 3-oxoacyl-[acyl-carrier protein] reductase: EbC_10680, EbC_10690, EbC_16020, fabG, EbC_21520.
Step 4: 3-Hydroxyglutaryl-[acp] methyl ester <=> Enoylglutaryl-[acp] methyl ester. 3-Hydroxyglutaryl-[acp] methyl ester <=> Enoylglutaryl-[acp] methyl ester + H2O (R10117, EC 4.2.1.59). Catalysed by 3-hydroxyacyl-[acyl-carrier-protein] dehydratase: fabZ.
Step 5: Enoylglutaryl-[acp] methyl ester <=> Glutaryl-[acp] methyl ester. Reaction R10118. No gene is listed for this step.
Step 6: Glutaryl-[acp] methyl ester <=> 3-Ketopimeloyl-[acp] methyl ester. Glutaryl-[acp] methyl ester + Malonyl-[acyl-carrier protein] <=> 3-Ketopimeloyl-[acp] methyl ester + CO2 + Acyl-carrier protein (R10119, EC 2.3.1.179, 2.3.1.41). Catalysed by 3-oxoacyl-[acyl-carrier-protein] synthase I: EbC_16000, fabB; 3-oxoacyl-[acyl-carrier-protein] synthase II: EbC_16030, fabF, EbC_21820.
Step 7: 3-Ketopimeloyl-[acp] methyl ester <=> 3-Hydroxypimeloyl-[acp] methyl ester. 3-Ketopimeloyl-[acp] methyl ester + NADPH + H+ <=> 3-Hydroxypimeloyl-[acp] methyl ester + NADP+ (R10120, EC 1.1.1.100). Catalysed by 3-oxoacyl-[acyl-carrier protein] reductase: EbC_10680, EbC_10690, EbC_16020, fabG, EbC_21520.
Step 8: 3-Hydroxypimeloyl-[acp] methyl ester <=> Enoylpimeloyl-[acp] methyl ester. 3-Hydroxypimeloyl-[acp] methyl ester <=> Enoylpimeloyl-[acp] methyl ester + H2O (R10121, EC 4.2.1.59). Catalysed by 3-hydroxyacyl-[acyl-carrier-protein] dehydratase: fabZ.
Step 9: Enoylpimeloyl-[acp] methyl ester <=> Pimeloyl-[acyl-carrier protein] methyl ester. Reaction R10122. No gene is listed for this step.
Step 10: Pimeloyl-[acyl-carrier protein] methyl ester <=> Pimeloyl-[acyl-carrier protein]. Pimeloyl-[acyl-carrier protein] methyl ester + H2O <=> Pimeloyl-[acyl-carrier protein] + Methanol (R09725, EC 3.1.1.85). Catalysed by pimeloyl-[acyl-carrier protein] methyl ester esterase: bioH (EbC_42100).

Reaction sequence 83 (genes listed for only part of it)
Step 1: Glycine <=> L-Serine. 5,10-Methylenetetrahydrofolate + Glycine + H2O <=> Tetrahydrofolate + L-Serine (R00945, EC 2.1.2.1). Catalysed by glycine hydroxymethyltransferase: glyA (EbC_33940).
Step 2: L-Serine <=> Hydroxypyruvate. Reaction R00588. No gene is listed for this step.
Step 3: Hydroxypyruvate <=> D-Glycerate. D-Glycerate + NAD+ <=> Hydroxypyruvate + NADH + H+ (R01388, EC 1.1.1.81). Catalysed by glyoxylate/hydroxypyruvate/2-ketogluconate reductase: tkrA (EbC_45500); glyoxylate/hydroxypyruvate reductase: EbC_26190, EbC_28150, EbC_28270.
Step 4: D-Glycerate <=> 2-Phospho-D-glycerate. D-Glycerate + ATP <=> 2-Phospho-D-glycerate + ADP (R08572, EC 2.7.1.165). Catalysed by glycerate 2-kinase: garK (EbC_35500); glycerate 2-kinase: ttuD (EbC_44850).
Step 5: 2-Phospho-D-glycerate <=> Phosphoenolpyruvate. Reaction R00658 (eno), as in step 9 of reaction sequence 12.
Step 6: Phosphoenolpyruvate <=> Oxaloacetate. Reaction R00345 (ppc), as in step 3 of reaction sequence 80.
Step 7: Oxaloacetate <=> (S)-Malate. Reaction R00342 (mdh), as in step 10 of reaction sequence 4.
Step 8: (S)-Malate <=> L-Malyl-CoA. Reaction R01256. No gene is listed for this step.
Step 9: L-Malyl-CoA <=> Glyoxylate. Reaction R00473. No gene is listed for this step.
Step 10: Glyoxylate <=> Glycine. Reaction R00588. No gene is listed for this step.

Reaction sequence 84 (genes listed for only part of it)
Step 1: Oxaloacetate + Propanoyl-CoA <=> 2-Methylcitrate. Reaction R00931. No gene is listed for this step.
Step 2: 2-Methylcitrate <=> 2-Methyl-trans-aconitate. Reaction R11263. No gene is listed for this step.
Step 3: 2-Methyl-trans-aconitate <=> (Z)-But-2-ene-1,2,3-tricarboxylate. Reaction R11264. No gene is listed for this step.
Step 4: (Z)-But-2-ene-1,2,3-tricarboxylate <=> (2S,3R)-3-Hydroxybutane-1,2,3-tricarboxylate. (2S,3R)-3-Hydroxybutane-1,2,3-tricarboxylate <=> (Z)-But-2-ene-1,2,3-tricarboxylate + H2O (R04425, EC 4.2.1.99). Catalysed by aconitate hydratase 2 / 2-methylisocitrate dehydratase: acnB; aconitate hydratase A / 2-methylisocitrate dehydratase: acnA.
Step 5: (2S,3R)-3-Hydroxybutane-1,2,3-tricarboxylate <=> Succinate. (2S,3R)-3-Hydroxybutane-1,2,3-tricarboxylate <=> Pyruvate + Succinate (R00409, EC 4.1.3.30). Catalysed by isocitrate/methylisocitrate lyase: aceA.
Step 6: Succinate <=> Fumarate. Reaction R02164 (sdhA, sdhB, sdhC, sdhD, EbC_04400, frdB, frdC, EbC_04370), as in step 8 of reaction sequence 4.
Step 7: Fumarate <=> (S)-Malate. Reaction R01082 (fumA, fumC), as in step 9 of reaction sequence 4.
Step 8: (S)-Malate <=> Oxaloacetate. Reaction R00342 (mdh), as in step 10 of reaction sequence 4. Alternatively: Reaction R00361 (mqo), as in step 10 of reaction sequence 4.

Reaction sequence 85 (genes listed for only part of it)
Step 1: Xanthine <=> Urate. Reaction R02103 (EbC_22730, EbC_22720), as in step 7 of reaction sequence 33.
Step 2: Urate <=> 5-Hydroxyisourate. Urate + NADH + H+ + Oxygen <=> 5-Hydroxyisourate + NAD+ + H2O (R09514, EC 1.14.13.113). Catalysed by FAD-dependent urate hydroxylase: EbC_22690; FAD-dependent urate hydroxylase: EbC_37270.
Step 3: 5-Hydroxyisourate <=> 5-Hydroxy-2-oxo-4-ureido-2,5-dihydro-1H-imidazole-5-carboxylate. 5-Hydroxyisourate + H2O <=> 5-Hydroxy-2-oxo-4-ureido-2,5-dihydro-1H-imidazole-5-carboxylate (R06601, EC 3.5.2.17). Catalysed by 5-hydroxyisourate hydrolase: EbC_08660, EbC_23270.
Step 4: 5-Hydroxy-2-oxo-4-ureido-2,5-dihydro-1H-imidazole-5-carboxylate <=> (S)-Allantoin. 5-Hydroxy-2-oxo-4-ureido-2,5-dihydro-1H-imidazole-5-carboxylate <=> (S)-Allantoin + CO2 (R06604, EC 4.1.1.97). Catalysed by 2-oxo-4-hydroxy-4-carboxy-5-ureidoimidazoline decarboxylase: EbC_08650.
Step 5: (S)-Allantoin <=> Allantoate. (S)-Allantoin + H2O <=> Allantoate (R02425, EC 3.5.2.5). Catalysed by allantoinase: EbC_44990; allantoinase: EbC_08530.
Step 6: Allantoate <=> Urea. Reaction R02422. No gene is listed for this step.

Reaction sequence 86 (genes listed for only part of it)
Step 1: L-Glutamate <=> 4-Aminobutanoate. Reaction R00261. No gene is listed for this step.
Step 2: 4-Aminobutanoate <=> Succinate semialdehyde. 4-Aminobutanoate + 2-Oxoglutarate <=> Succinate semialdehyde + L-Glutamate (R01648, EC 2.6.1.19). Catalysed by 4-aminobutyrate aminotransferase: gabT1 (EbC_23350), goaG (EbC_30930); 4-aminobutyrate aminotransferase / (S)-3-amino-2-methylpropionate transaminase / 5-aminovalerate transaminase: gabT3 (EbC_28260).
Step 3: Succinate semialdehyde <=> Succinate. Succinate semialdehyde + NAD+ + H2O <=> Succinate + NADH + H+ (R00713, EC 1.2.1.16, 1.2.1.24). Catalysed by succinate-semialdehyde dehydrogenase / glutarate-semialdehyde dehydrogenase: EbC_15560, gabD (EbC_21340), EbC_28370, EbC_40620; succinate-semialdehyde dehydrogenase: aldD (EbC_22560). Alternatively: Succinate semialdehyde + NADP+ + H2O <=> Succinate + NADPH + H+ (R00714, EC 1.2.1.16, 1.2.1.79). Catalysed by succinate-semialdehyde dehydrogenase / glutarate-semialdehyde dehydrogenase: EbC_15560, gabD, EbC_28370, EbC_40620; succinate-semialdehyde dehydrogenase: aldD.

Reaction sequence 87 (genes listed for only part of it)
Step 1: Putrescine <=> gamma-L-Glutamylputrescine. ATP + L-Glutamate + Putrescine <=> ADP + Orthophosphate + gamma-L-Glutamylputrescine (R07414, EC 6.3.1.11). Catalysed by gamma-glutamylputrescine synthase: EbC_29010.
Step 2: gamma-L-Glutamylputrescine <=> gamma-Glutamyl-gamma-aminobutyraldehyde. gamma-L-Glutamylputrescine + H2O + Oxygen <=> gamma-Glutamyl-gamma-aminobutyraldehyde + Ammonia + Hydrogen peroxide (R07415, EC 1.4.3.-). Catalysed by gamma-glutamylputrescine oxidase: puuB (EbC_29040).
Step 3: gamma-Glutamyl-gamma-aminobutyraldehyde <=> 4-(L-gamma-Glutamylamino)butanoate. Reaction R07417 or R07418. No gene is listed for this step.
Step 4: 4-(L-gamma-Glutamylamino)butanoate <=> 4-Aminobutanoate. 4-(L-gamma-Glutamylamino)butanoate + H2O <=> 4-Aminobutanoate + L-Glutamate (R07419, EC 3.5.1.94). Catalysed by gamma-glutamyl-gamma-aminobutyrate hydrolase: puuD (EbC_29020).

Reaction sequence 88 (genes listed for only part of it)
Step 1: Tetrahydrofolate <=> 5,10-Methylenetetrahydrofolate. Reaction R00945 (glyA), as in step 1 of reaction sequence 83.
Step 2: 5,10-Methylenetetrahydrofolate <=> 5,10-Methenyltetrahydrofolate. 5,10-Methylenetetrahydrofolate + NADP+ <=> 5,10-Methenyltetrahydrofolate + NADPH (R01220, EC 1.5.1.5). Catalysed by methylenetetrahydrofolate dehydrogenase (NADP+) / methenyltetrahydrofolate cyclohydrolase: folD (EbC_11280).
Step 3: 5,10-Methenyltetrahydrofolate <=> 10-Formyltetrahydrofolate. 5,10-Methenyltetrahydrofolate + H2O <=> 10-Formyltetrahydrofolate + H+ (R01655, EC 3.5.4.9). Catalysed by methylenetetrahydrofolate dehydrogenase (NADP+) / methenyltetrahydrofolate cyclohydrolase: folD.
Step 4: 10-Formyltetrahydrofolate <=> Tetrahydrofolate. Reaction R00943. No gene is listed for this step.

Reaction sequence 89 (genes listed for only part of it)
Step 1: Pyruvate <=> (R)-2-Methylmalate. Reaction R07399. No gene is listed for this step.
Step 2: (R)-2-Methylmalate <=> 2-Methylmaleate. (R)-2-Methylmalate <=> 2-Methylmaleate + H2O (R03896, EC 4.2.1.35). Catalysed by 3-isopropylmalate/(R)-2-methylmalate dehydratase large subunit: gcvP, leuC; 3-isopropylmalate/(R)-2-methylmalate dehydratase small subunit: leuD.
Step 3: 2-Methylmaleate <=> D-erythro-3-Methylmalate. 2-Methylmaleate + H2O <=> D-erythro-3-Methylmalate (R03898, EC 4.2.1.35). Catalysed by 3-isopropylmalate/(R)-2-methylmalate dehydratase large subunit: gcvP, leuC; 3-isopropylmalate/(R)-2-methylmalate dehydratase small subunit: leuD.
Step 4: D-erythro-3-Methylmalate <=> 2-Oxobutanoate. 2-Oxobutanoate + CO2 + NADH + H+ <=> D-erythro-3-Methylmalate + NAD+ (R00994, EC 1.1.1.85). Catalysed by 3-isopropylmalate dehydrogenase: leuB.

Reaction sequence 90 (genes listed for only part of it)
Step 1: L-Methionine <=> S-Adenosyl-L-methionine. Reaction R00177 (metK), as in step 1 of reaction sequence 8.
Step 2: S-Adenosyl-L-methionine <=> S-Adenosyl-L-homocysteine. Reaction R10404. No gene is listed for this step.
Step 3: S-Adenosyl-L-homocysteine <=> S-Ribosyl-L-homocysteine. S-Adenosyl-L-homocysteine + H2O <=> S-Ribosyl-L-homocysteine + Adenine (R00194, EC 3.2.2.9). Catalysed by adenosylhomocysteine nucleosidase: mtn.
Step 4: S-Ribosyl-L-homocysteine <=> L-Homocysteine. S-Ribosyl-L-homocysteine <=> (S)-4,5-Dihydroxypentane-2,3-dione + L-Homocysteine (R01291, EC 4.4.1.21). Catalysed by S-ribosylhomocysteine lyase: luxS (EbC_34760).
Step 5: L-Homocysteine <=> L-Cystathionine. Reaction R10305. No gene is listed for this step.
Step 6: L-Cystathionine <=> L-Cysteine. Reaction R01001. No gene is listed for this step.

Reaction sequence 91 (genes listed for only part of it)
Step 1: Sedoheptulose 7-phosphate <=> D-glycero-alpha-D-manno-Heptose 7-phosphate (R09769, EC 5.3.1.28). Catalysed by D-sedoheptulose 7-phosphate isomerase: gmhA.
Step 2: D-glycero-alpha-D-manno-Heptose 7-phosphate <=> D-glycero-alpha-D-manno-Heptose 1,7-bisphosphate. Reaction R09770. No gene is listed for this step.
Step 3: D-glycero-alpha-D-manno-Heptose 1,7-bisphosphate <=> D-glycero-alpha-D-manno-Heptose 1-phosphate. D-glycero-alpha-D-manno-Heptose 1,7-bisphosphate + H2O <=> D-glycero-alpha-D-manno-Heptose 1-phosphate + Orthophosphate (R09771, EC 3.1.3.83). Catalysed by D-glycero-D-manno-heptose 1,7-bisphosphate phosphatase: hisB.
Step 4: D-glycero-alpha-D-manno-Heptose 1-phosphate <=> GDP-D-glycero-alpha-D-manno-heptose. Reaction R09772. No gene is listed for this step.

Further reactions
- 3-Hydroxypropionyl-CoA <=> Propenoyl-CoA. 3-Hydroxypropionyl-CoA <=> Propenoyl-CoA + H2O (R03045, EC 4.2.1.17). Catalysed by 3-hydroxyacyl-CoA dehydrogenase / enoyl-CoA hydratase / 3-hydroxybutyryl-CoA epimerase: fadJ; 3-hydroxyacyl-CoA dehydrogenase / enoyl-CoA hydratase / 3-hydroxybutyryl-CoA epimerase / enoyl-CoA isomerase: fadB.
- Propenoyl-CoA <=> Propanoyl-CoA. Propanoyl-CoA + NADP+ <=> Propenoyl-CoA + NADPH + H+ (R00919, EC 1.3.1.-). Catalysed by acrylyl-CoA reductase (NADPH): EbC_22300.
- 2-Hydroxymuconate <=> gamma-Oxalocrotonate (R03966, EC 5.3.2.6). Catalysed by 4-oxalocrotonate tautomerase: EbC_23160.
- Acetaldehyde <=> Acetyl-CoA. Acetaldehyde + CoA + NAD+ <=> Acetyl-CoA + NADH + H+ (R00228, EC 1.2.1.10). Catalysed by acetaldehyde dehydrogenase / alcohol dehydrogenase: EbC_24010.
- 2-Hydroxy-5-methyl-cis,cis-muconate <=> 2-Oxo-5-methyl-cis-muconate (R05389, EC 5.3.2.6). Catalysed by 4-oxalocrotonate tautomerase: EbC_23160.
- 3-Oxo-OPC8-CoA <=> OPC6-CoA. OPC6-CoA + Acetyl-CoA <=> CoA + 3-Oxo-OPC8-CoA (R07891, EC 2.3.1.16). Catalysed by acetyl-CoA acyltransferase: fadA, fadI.
- 3-Oxo-OPC6-CoA <=> OPC4-CoA. OPC4-CoA + Acetyl-CoA <=> CoA + 3-Oxo-OPC6-CoA (R07895, EC 2.3.1.16). Catalysed by acetyl-CoA acyltransferase: fadA, fadI.
- 3-Oxo-OPC4-CoA <=> (+)-7-Isojasmonic acid CoA. (+)-7-Isojasmonic acid CoA + Acetyl-CoA <=> CoA + 3-Oxo-OPC4-CoA (R07899, EC 2.3.1.16). Catalysed by acetyl-CoA acyltransferase: fadA, fadI.
- 2-Oxoglutarate <=> L-Glutamate. L-Glutamate + NADP+ + H2O <=> 2-Oxoglutarate + Ammonia + NADPH + H+ (R00248, EC 1.4.1.13, 1.4.1.3). Catalysed by glutamate dehydrogenase (NAD(P)+): gdhA (EbC_22600); glutamate synthase (NADPH) large chain: EbC_40470.
- trans-Anhydromevalonate 5-phosphate <=> Isopentenyl phosphate. trans-Anhydromevalonate 5-phosphate <=> Isopentenyl phosphate + CO2 (R12895, EC 4.1.1.126). Catalysed by flavin prenyltransferase: ubiX.
- 5-Aminopentanoate <=> 5-Oxopentanoate. 5-Aminopentanoate + 2-Oxoglutarate <=> 5-Oxopentanoate + L-Glutamate (R02274, EC 2.6.1.48). Catalysed by 4-aminobutyrate aminotransferase / (S)-3-amino-2-methylpropionate transaminase / 5-aminovalerate transaminase: gabT3.
- 5-Oxopentanoate <=> Glutarate. 5-Oxopentanoate + NAD+ + H2O <=> Glutarate + NADH + H+ (R02401, EC 1.2.1.20). Catalysed by succinate-semialdehyde dehydrogenase / glutarate-semialdehyde dehydrogenase: EbC_15560, gabD, EbC_28370, EbC_40620.
- L-Lysine <=> D-Lysine (R00460, EC 5.1.1.10). Catalysed by amino-acid racemase: EbC_36150.
- 2-Oxoadipate <=> (R)-2-Hydroxyglutarate. 2-Oxoadipate + Oxygen <=> (R)-2-Hydroxyglutarate + CO2 (R13011, EC 1.13.11.93). Catalysed by 2-oxoadipate dioxygenase/decarboxylase: EbC_20160.
- (R)-2-Hydroxyglutarate <=> 2-Oxoglutarate (R13036, EC 1.1.-.-). Catalysed by (R)-2-hydroxyglutarate dehydrogenase: EbC_18980.
- 2-Phosphoglycolate <=> Glycolate. 2-Phosphoglycolate + H2O <=> Glycolate + Orthophosphate (R01334, EC 3.1.3.18). Catalysed by phosphoglycolate phosphatase: gph (EbC_41850).
- Hydroxypyruvate <=> D-Glycerate. D-Glycerate + NADP+ <=> Hydroxypyruvate + NADPH + H+ (R01392, EC 1.1.1.79, 1.1.1.81). Catalysed by glyoxylate/hydroxypyruvate/2-ketogluconate reductase: tkrA; glyoxylate/hydroxypyruvate reductase: EbC_26190, EbC_28150, EbC_28270.
- Uridine <=> alpha-D-Ribose 1-phosphate. Uridine + Orthophosphate <=> Uracil + alpha-D-Ribose 1-phosphate (R01876, EC 2.4.2.2, 2.4.2.3). Catalysed by uridine phosphorylase: udp (EbC_02310); purine/pyrimidine-nucleoside phosphorylase: EbC_09540.
- D-Xylulose <=> D-Xylulose 5-phosphate. ATP + D-Xylulose <=> ADP + D-Xylulose 5-phosphate (R01639, EC 2.7.1.17). Catalysed by xylulokinase: atlK (EbC_20100), xylB (EbC_32990).
- Cob(II)yrinate a,c diamide <=> Adenosyl cobyrinate a,c diamide. 2 ATP + 2 Cob(II)yrinate a,c diamide + [Reduced NADPH---hemoprotein reductase] <=> 2 Triphosphate + 2 Adenosyl cobyrinate a,c diamide + [Oxidized NADPH---hemoprotein reductase] (R12184, EC 2.5.1.17). Catalysed by cob(I)alamin adenosyltransferase: EbC_23720.
- 5-Carboxy-2-pentenoyl-CoA <=> (3S)-3-Hydroxyadipyl-CoA. 5-Carboxy-2-pentenoyl-CoA + H2O <=> (3S)-3-Hydroxyadipyl-CoA (R06942, EC 4.2.1.17). Catalysed by 3-hydroxyacyl-CoA dehydrogenase / enoyl-CoA hydratase / 3-hydroxybutyryl-CoA epimerase: fadJ; 3-hydroxyacyl-CoA dehydrogenase / enoyl-CoA hydratase / 3-hydroxybutyryl-CoA epimerase / enoyl-CoA isomerase: fadB.
- (3S)-3-Hydroxyadipyl-CoA <=> 3-Oxoadipyl-CoA. (3S)-3-Hydroxyadipyl-CoA + NAD+ <=> 3-Oxoadipyl-CoA + NADH + H+ (R06941, EC 1.1.1.35). Catalysed by 3-hydroxyacyl-CoA dehydrogenase / enoyl-CoA hydratase / 3-hydroxybutyryl-CoA epimerase: fadJ; 3-hydroxyacyl-CoA dehydrogenase / enoyl-CoA hydratase / 3-hydroxybutyryl-CoA epimerase / enoyl-CoA isomerase: fadB.
- 3-Oxoadipyl-CoA <=> Succinyl-CoA. Succinyl-CoA + Acetyl-CoA <=> CoA + 3-Oxoadipyl-CoA (R00829, EC 2.3.1.16). Catalysed by acetyl-CoA acyltransferase: fadA, fadI.
- 3,4-Dihydroxy-L-phenylalanine <=> 4,5-seco-Dopa. 3,4-Dihydroxy-L-phenylalanine + Oxygen <=> 4,5-seco-Dopa (R08836, EC 1.13.11.-). Catalysed by 4,5-DOPA dioxygenase extradiol: EbC_38650.
- Coproporphyrin III <=> Fe-coproporphyrin III. Fe-coproporphyrin III + 2 H+ <=> Coproporphyrin III + Fe2+ (R11329, EC 4.99.1.9). Catalysed by protoporphyrin/coproporphyrin ferrochelatase: hemH.
- L-Leucine <=> 4-Methyl-2-oxopentanoate. L-Leucine + 2-Oxoglutarate <=> 4-Methyl-2-oxopentanoate + L-Glutamate (R01090, EC 2.6.1.42). Catalysed by branched-chain amino acid aminotransferase: ilvE.
- D-Fructose 6-phosphate <=> D-Mannose 6-phosphate. D-Mannose 6-phosphate <=> D-Fructose 6-phosphate (R00772, EC 5.3.1.8). Catalysed by mannose-6-phosphate isomerase: manA (EbC_19730).
- Oxaloacetate <=> L-Aspartate. L-Aspartate + 2-Oxoglutarate <=> Oxaloacetate + L-Glutamate (R00355, EC 2.6.1.1). Catalysed by aspartate aminotransferase: aatA, EbC_39030; aspartate aminotransferase: EbC_15200.
- Pyruvate <=> L-Alanine. L-Alanine + 2-Oxoglutarate <=> Pyruvate + L-Glutamate (R00258, EC 2.6.1.2). Catalysed by alanine-synthesizing transaminase: EbC_30810.
- N-Acetyl-L-citrulline <=> L-Citrulline. N-Acetyl-L-citrulline + H2O <=> Acetate + L-Citrulline (R09107, EC 3.5.1.16). Catalysed by acetylornithine deacetylase: argE, EbC_33180.
- Anthraniloyl-CoA <=> 2-Methylquinolin-4-ol. Anthraniloyl-CoA + 2 Malonyl-CoA <=> 2-Methylquinolin-4-ol + 3 CO2 + 3 CoA (R12049, EC 2.3.1.-). Catalysed by acyl carrier protein: EbC_15900, EbC_15910, acpP (EbC_16560), EbC_37150.
- Indoleglycerol phosphate <=> Indole. Indoleglycerol phosphate <=> Indole + D-Glyceraldehyde 3-phosphate (R02340, EC 4.2.1.20). Catalysed by tryptophan synthase alpha chain: trpA; tryptophan synthase beta chain: trpB.
- Acetate <=> Acetyl-CoA. ATP + Acetate + CoA <=> AMP + Diphosphate + Acetyl-CoA (R00235, EC 6.2.1.1). Catalysed by acetyl-CoA synthetase: acs (EbC_03640).
- 5,10-Methylenetetrahydrofolate <=> 5-Methyltetrahydrofolate. 5-Methyltetrahydrofolate + NAD+ <=> 5,10-Methylenetetrahydrofolate + NADH + H+ (R07168, EC 1.5.1.54). Catalysed by methylenetetrahydrofolate reductase (NADH): metF (EbC_01660).
- L-Lysine <=> Cadaverine. L-Lysine <=> Cadaverine + CO2 (R00462, EC 4.1.1.18). Catalysed by lysine decarboxylase: EbC_08270; lysine decarboxylase: EbC_24990.
- Thiamin monophosphate <=> Thiamine. Thiamin monophosphate + H2O <=> Thiamine + Orthophosphate (R02135, EC 3.1.3.1, 3.1.3.100). Catalysed by alkaline phosphatase: phoA; ribosome biogenesis GTPase / thiamine phosphate phosphatase: engC (EbC_04440).
- 2-trans,6-trans-Farnesal <=> Farnesoic acid. 2-trans,6-trans-Farnesal + NAD+ + H2O <=> Farnesoic acid + NADH + H+ (R08146, EC 1.2.1.3). Catalysed by aldehyde dehydrogenase (NAD+): EbC_28360.
- L-Threonine <=> 2-Oxobutanoate. L-Threonine <=> 2-Oxobutanoate + Ammonia (R00996, EC 4.3.1.19). Catalysed by threonine dehydratase: ilvA (EbC_01870); L-serine/L-threonine ammonia-lyase: EbC_24820.
- (Gal)1 (GlcNAc)2 (S)1 <=> (Gal)1 (GlcNAc)1 (S)1. G13074 + H2O <=> G01391 + N-Acetyl-D-glucosamine (R07809, EC 3.2.1.52). Catalysed by hexosaminidase: chb (EbC_12740), chb (EbC_39780).

The pathway described above: Metabolic pathways - Erwinia billingiae
KEGG pathway ebi01100
